One subsystem of AGORA2 Streptococcus macedonicus 679, a genome-scale metabolic model of Streptococcus macedonicus 679, version 2.01: 8 reactions and 7 genes.

1. anthranilate synthase, EC 4.1.3.27
   chorismate + L-glutamine -> anthranilate + L-glutamate + proton + Pyruvate  (cytosol)
   Genes: SMA679_RS02815 and SMA679_RS02820

2. anthranilate phosphoribosyltransferase, EC 2.4.2.18
   anthranilate + 5-Phospho-alpha-D-ribose 1-diphosphate -> Diphosphate + N-(5-Phospho-D-ribosyl)anthranilate  (cytosol)
   Genes: SMA679_RS02825

3. phosphoribosylanthranilate isomerase, EC 5.3.1.24
   N-(5-Phospho-D-ribosyl)anthranilate <-> 1-(2-Carboxyphenylamino)-1-deoxy-D-ribulose 5-phosphate  (cytosol)
   Genes: SMA679_RS02835

4. indole-3-glycerol-phosphate synthase, EC 4.1.1.48
   1-(2-Carboxyphenylamino)-1-deoxy-D-ribulose 5-phosphate + proton -> C-(3-Indolyl)-glycerol 3-phosphate + Carbon dioxide + Water  (cytosol)
   Genes: SMA679_RS02830

5. tryptophan synthase (indoleglycerol phosphate), EC 4.2.1.20
   C-(3-Indolyl)-glycerol 3-phosphate + L-serine -> Glyceraldehyde 3-phosphate + Water + L-tryptophan  (cytosol)
   Genes: SMA679_RS02840 and SMA679_RS02845

6. (1S,2R)-1-C-(indol-3-yl)glycerol 3-phosphate, EC 4.2.1.20
   C-(3-Indolyl)-glycerol 3-phosphate <-> Glyceraldehyde 3-phosphate + Indole  (cytosol)
   Genes: SMA679_RS02840 and SMA679_RS02845

7. tryptophan synthase (indole), EC 4.2.1.122, 4.2.1.20
   Indole + L-serine -> Water + L-tryptophan  (cytosol)
   Genes: SMA679_RS02845 and SMA679_RS02840

8. anthranilate synthase 2, EC 4.1.3.27
   chorismate + Ammonium -> anthranilate + Water + proton + Pyruvate  (cytosol)
   Genes: SMA679_RS02820 and SMA679_RS02815

Genes: SMA679_RS02825, SMA679_RS02815, SMA679_RS02820, SMA679_RS02830, SMA679_RS02835, SMA679_RS02840, SMA679_RS02845

Subsystem: Tryptophan metabolism